One subsystem of Citrobacter_youngae_Metacyc (JunGeng/Microbiota-D3), a genome-scale metabolic model of Citrobacter youngae: 5 reactions and 13 genes.

- CPD-17927 + CPD-17931 -> a nascent peptidoglycan with D,D cross-links (meso-diaminopimelate containing) + D-alanine in the system. peptidoglycan DD-transpeptidase (EC 3.4.16.4), encoded by lpoB or WP_048212660.1 or WP_124021953.1 or WP_124022154.1.
- CPD-17927 + H2O -> CPD-17926 + D-alanine in the system. D-alanyl-D-alanine carboxypeptidase;peptidoglycan DD-carboxypeptidase (EC 3.4.16.4), encoded by dacA or lpoB or WP_048212660.1 or WP_101741824.1 or dacD or WP_124021352.1 or WP_124021953.1 or WP_124022154.1.
- CPD-17926 + glycine -> a nascent peptidoglycan with (L-alanyl-gamma-D-glutamyl-meso-2,6-diaminopimeloyl-glycine) tetrapeptide + D-alanine in the system. murein transpeptidase, encoded by ldtB or ldtA or WP_061067736.1 or WP_115602301.1 or WP_124021726.1.
- CPD-17926 + H2O -> a nascent peptidoglycan with (L-alanyl-gamma-D-glutamyl-meso-2,6-diaminopimelate) tripeptide + D-alanine in the system. L,D carboxypeptidase;L,D-carboxypeptidase;L, D carboxypeptidase (EC 3.4.17.13), encoded by ldtB or ldtA or WP_061067736.1 or WP_115602301.1 or WP_124021726.1.
- CPD-17926 + CPD-17931 -> a nascent peptidoglycan with L,D cross links (meso-diaminopimelate containing) + D-alanine in the system. L,D transpeptidase, encoded by WP_115602301.1 or WP_124021726.1.

Subsystem: peptidoglycan maturation (meso-diaminopimelate containing)